One subsystem of Pseudomonas_E_yamanorum_MAG_02_testmultiplegenomes (TheMEMOLab/SalmonMicrobialGenomeAtlas_SMGA), a genome-scale metabolic model of an organism or community that the file does not name: 9 reactions and 7 genes.
The model file names no subsystems; reactions are grouped by the subsystem or pathway that their identifiers have in BiGG, VMH, KEGG or MetaCyc, so a group may be only a fragment of its pathway.

1. ATP thiamine diphosphotransferase, EC 2.7.6.2
   ATP + Thiamin -> H+ + Thiamine diphosphate + AMP  (cytosol)
   Genes: unknown gene

2. ATP 4 amino 5 hydroxymethyl 2 methylpyrimidine 5 phosphotransferase, EC 2.7.1.49
   ATP + 4-Amino-5-hydroxymethyl-2-methylpyrimidine -> H+ + ADP + 4-Amino-2-methyl-5-phosphomethylpyrimidine  (cytosol)
   Genes: Pseudomonas_E_yamanorum_MAG_02__testmultiplegenomes.RAST.CDS.4154

3. ATP 4 amino 2 methyl 5 phosphomethylpyrimidine phosphotransferase, EC 2.7.4.7
   ATP + H+ + 4-Amino-2-methyl-5-phosphomethylpyrimidine -> ADP + 2-Methyl-4-amino-5-hydroxymethylpyrimidine diphosphate  (cytosol)
   Genes: Pseudomonas_E_yamanorum_MAG_02__testmultiplegenomes.RAST.CDS.4154

4. 2 methyl 4 amino 5 hydroxymethylpyrimidine diphosphate 4 methyl 5 2 phosphoethyl thiazole 2 methyl 4 aminopyridine 5 methenyltransferase, EC 2.5.1.3
   4-Methyl-5-(2-phosphoethyl)-thiazole + 2-Methyl-4-amino-5-hydroxymethylpyrimidine diphosphate -> Diphosphate + Thiamin monophosphate  (cytosol)
   Genes: Pseudomonas_E_yamanorum_MAG_02__testmultiplegenomes.RAST.CDS.4155

5. ATP thiamin phosphate phosphotransferase, EC 2.7.4.16
   ATP + H+ + Thiamin monophosphate -> ADP + Thiamine diphosphate  (cytosol)
   Genes: Pseudomonas_E_yamanorum_MAG_02__testmultiplegenomes.RAST.CDS.4779

6. thiamine phosphate diphosphorylase, EC 2.5.1.3
   2 H+ + 2-Methyl-4-amino-5-hydroxymethylpyrimidine diphosphate + 2-(2-Carboxy-4-methylthiazol-5-yl)ethyl phosphate -> Diphosphate + CO2 + Thiamin monophosphate  (cytosol)
   Genes: Pseudomonas_E_yamanorum_MAG_02__testmultiplegenomes.RAST.CDS.4155

7. thiC gene name, EC 4.1.99.17
   S-Adenosyl-L-methionine + 5-amino-1-(5-phospho-D-ribosyl)imidazole <-> H+ + L-Methionine + Formate + 4-Amino-2-methyl-5-phosphomethylpyrimidine + 5'-Deoxyadenosine + Carbon monoxide  (cytosol)
   Genes: Pseudomonas_E_yamanorum_MAG_02__testmultiplegenomes.RAST.CDS.3250 or Pseudomonas_E_yamanorum_MAG_02__testmultiplegenomes.RAST.CDS.1061

8. 1 Deoxy D xylulose 5 phosphate pyruvate lyase carboxylating, EC 2.2.1.7
   H+ + Pyruvate + Glyceraldehyde 3-phosphate -> CO2 + 1-deoxy-D-xylulose 5-phosphate  (cytosol)
   Genes: Pseudomonas_E_yamanorum_MAG_02__testmultiplegenomes.RAST.CDS.3748

9. glycine oxidase, EC 1.4.3.19
   O2 + Glycine -> Hydrogen peroxide + imogly  (cytosol)
   Genes: Pseudomonas_E_yamanorum_MAG_02__testmultiplegenomes.RAST.CDS.1977

Genes: Pseudomonas_E_yamanorum_MAG_02__testmultiplegenomes.RAST.CDS.4779, Pseudomonas_E_yamanorum_MAG_02__testmultiplegenomes.RAST.CDS.4155, Pseudomonas_E_yamanorum_MAG_02__testmultiplegenomes.RAST.CDS.4154, Pseudomonas_E_yamanorum_MAG_02__testmultiplegenomes.RAST.CDS.3748, Pseudomonas_E_yamanorum_MAG_02__testmultiplegenomes.RAST.CDS.3250, Pseudomonas_E_yamanorum_MAG_02__testmultiplegenomes.RAST.CDS.1061, Pseudomonas_E_yamanorum_MAG_02__testmultiplegenomes.RAST.CDS.1977

Subsystem: Thiamine metabolism